MetaCyc:sucrose biosynthesis II in an organism or community that the file does not name
Subsystem of Model Exported from COBRA Toolbox (emilpaulitz/PCM), a genome-scale metabolic model of an organism or community that the file does not name. It holds 5 reactions and 18 genes.

1. alpha-D-Glucose 6-phosphate ketol-isomerase (R02740), EC 5.3.1.9
   alpha-D-Glucose 6-phosphate <-> D-Fructose 6-phosphate  (chloroplast)
   Genes: LOC100281592 or lcl_NC_050097.1_prot_NP_001168977.1_4463 or lcl_NC_050102.1_prot_NP_001355255.1_2425 or lcl_NC_050102.1_prot_XP_008651420.1_2426

2. UDP-glucose:D-fructose-6-phosphate 2-alpha-D-glucosyltransferase (R00766), EC 2.4.1.14
   UDP-Glucose + D-Fructose 6-phosphate -> Uridine diphosphate + H+, proton + Sucrose 6'-phosphate  (chloroplast)
   Genes: Potri.018G124700 or Potri.018G025100 or Potri.006G064300 or Potri.017G057800 or Potri.013G095500 or Potri.001G317600
   Note: Evidence and GPR from Uniprot or BRENDA

3. alpha-D-glucose 1,6-phosphomutase (R08639), EC 5.4.2.2
   2 H+, proton + Glucose 1-phosphate <-> D-Glucose 6-phosphate  (chloroplast)
   Genes: lcl_NC_050098.1_prot_XP_008675355.1_5382

4. sucrose-6F-phosphate phosphohydrolase (R00805), EC 3.1.3.24
   H2O, water + Sucrose 6'-phosphate -> Orthophosphate + 2 H+, proton + Sucrose  (chloroplast)
   Genes: Potri.006G199800 or Potri.008G013300 or Potri.016G066100
   Note: Evidence and GPR from Uniprot or BRENDA

5. Phosphoglucomutase (PGM_h), EC 5.4.2.2
   beta-D-glucose 6-phosphate <-> Glucose 1-phosphate  (chloroplast)
   Genes: lcl_NC_050096.1_prot_NP_001105405.1_7186 or lcl_NC_050098.1_prot_XP_008675355.1_5382 or lcl_NC_050100.1_prot_NP_001105703.1_913 or lcl_NC_050101.1_prot_XP_020395615.1_1768 or lcl_NC_050101.1_prot_XP_035816183.1_1742